Cardiolipin Biosynthesis CL(i-12:0/i-12:0/14:0/19:0) (SMP0375841)

Organism: Homo sapiens
Category: Metabolite Pathway / Metabolic

Summary:
Cardiolipin (CL) is an important component of the inner mitochondrial membrane where it constitutes about 20% of the total lipid composition. It is essential for the optimal function of numerous enzymes that are involved in mitochondrial energy metabolism (Wikipedia). Cardiolipin biosynthesis occurs mainly in the mitochondria, but there also exists an alternative synthesis route for CDP-diacylglycerol that takes place in the endoplasmic reticulum. This second route may supplement this pathway. All membrane-localized enzymes are coloured dark green in the image. First, dihydroxyacetone phosphate (or glycerone phosphate) from glycolysis is used by the cytosolic enzyme glycerol-3-phosphate dehydrogenase [NAD(+)] to synthesize sn-glycerol 3-phosphate. Second, the mitochondrial outer membrane enzyme glycerol-3-phosphate acyltransferase esterifies an acyl-group to the sn-1 position of sn-glycerol 3-phosphate to form 1-acyl-sn-glycerol 3-phosphate (lysophosphatidic acid or LPA). Third, the enzyme 1-acyl-sn-glycerol-3-phosphate acyltransferase converts LPA into phosphatidic acid (PA or 1,2-diacyl-sn-glycerol 3-phosphate) by esterifying an acyl-group to the sn-2 position of the glycerol backbone. PA is then transferred to the inner mitochondrial membrane to continue cardiolipin synthesis. Fourth, magnesium-dependent phosphatidate cytidylyltransferase catalyzes the conversion of PA into CDP-diacylglycerol. Fifth, CDP-diacylglycerol--glycerol-3-phosphate 3-phosphatidyltransferase synthesizes phosphatidylglycerophosphate (PGP). Sixth, phosphatidylglycerophosphatase and protein-tyrosine phosphatase dephosphorylates PGP to form phosphatidylglycerol (PG). Last, cardiolipin synthase catalyzes the synthesis of cardiolipin by transferring a phosphatidyl group from a second CDP-diacylglycerol to PG. It requires a divalent metal cation cofactor.

Proteins:
Glycerol-3-phosphate dehydrogenase [NAD(+)], cytoplasmic (GPD1, P21695); 1-Acyl-sn-glycerol-3-phosphate acyltransferase epsilon (AGPAT5, Q9NUQ2); Phosphatidate cytidylyltransferase 2 (CDS2, O95674); CDP-diacylglycerol--glycerol-3-phosphate 3-phosphatidyltransferase, mitochondrial (PGS1, Q32NB8); Phosphatidylglycerophosphatase and protein-tyrosine phosphatase 1 (PTPMT1, Q8WUK0); Cardiolipin synthase (CRLS1, Q9UJA2); Glycerol-3-phosphate acyltransferase

Genes in the diagram:
GPAM

Metabolites:
CDP-DG(i-12:0/i-12:0); Coenzyme A; Cytidine monophosphate; Cytidine triphosphate; Dihydroxyacetone phosphate; Glycerol 3-phosphate; Hydrogen Ion; Isododecanoyl-CoA; LysoPA(i-12:0/0:0); NAD; NADH; PA(i-12:0/i-12:0); PG(16:0/16:0); PGP(i-12:0/i-12:0); Phosphate; Pyrophosphate; Water

Reactions among these elements:
1. Dihydroxyacetone phosphate + NADH => Glycerol 3-phosphate + NAD; enzyme: Glycerol-3-phosphate dehydrogenase [NAD(+)], cytoplasmic (GPD1)
2. Isododecanoyl-CoA + Glycerol 3-phosphate => Coenzyme A + LysoPA(i-12:0/0:0); enzyme: Glycerol-3-phosphate acyltransferase (GPAM)
3. LysoPA(i-12:0/0:0) + Isododecanoyl-CoA => PA(i-12:0/i-12:0) + Coenzyme A; enzyme: 1-Acyl-sn-glycerol-3-phosphate acyltransferase epsilon (AGPAT5)
4. Cytidine triphosphate + PA(i-12:0/i-12:0) => Pyrophosphate + CDP-DG(i-12:0/i-12:0); enzyme: Phosphatidate cytidylyltransferase 2 (CDS2)
5. CDP-DG(i-12:0/i-12:0) + Glycerol 3-phosphate => PGP(i-12:0/i-12:0) + Cytidine monophosphate; enzyme: CDP-diacylglycerol--glycerol-3-phosphate 3-phosphatidyltransferase, mitochondrial (PGS1)

References:
PMID 16678169, PMID 21173190, PMID 22409430, PMID 16460752, PMID 24549054, PMID 7772607, PMID 14702039, PMID 17974005